One subsystem of AGORA2 Salmonella enterica subsp enterica serovar Typhimurium str STm2, a genome-scale metabolic model of Salmonella enterica subsp enterica serovar Typhimurium str STm2, version 2.01: 16 reactions and 26 genes.

- ADP + beta-L-Aldose 1-phosphate <-> ADP-aldose + hydrogenphosphate in the cytosol. ADP:alpha-D-aldose-1-phosphate adenylyltransferase, encoded by WP_001092263.1.
- Amide + Water <-> R total + Ammonium in the cytosol. Amide hydrolase, encoded by WP_000800210.1 or B572_RS15605.
- 2,3-bisphosphonato-D-glycerate(5-) + ATP + proton <-> ADP + Cyclic 2,3-bisphospho-D-glycerate + hydrogenphosphate in the cytosol. cyclic 2,3-diphosphoglycerate synthase, encoded by WP_001219245.1 or B572_RS14375.
- L-arginine + Glyceraldehyde 3-phosphate <-> proton + L-N2-(2-Carboxyethyl)arginine + hydrogenphosphate in the cytosol. D-Glyceraldehyde 3-phosphate phosphatase, encoded by B572_RS21260 or WP_000357288.1.
- Carbon dioxide + Water <-> proton + Bicarbonate in the cytosol. Carboxylic Acid Dissociation (EC 4.2.1.1), encoded by (B572_RS18010 or WP_001541566.1 or B572_RS13310) or WP_000651591.1.
- Peptidylproline-(Omega=0) <-> Peptidylproline-(Omega=180) in the cytosol. Peptidylproline Cis-Trans-Isomerase (EC 5.2.1.8), encoded by WP_000969434.1 or WP_000861341.1.
- N-Substituted-Aminoacyl-tRNA + Water -> N-Substituted-Amino-Acid + tRNA in the cytosol. Aminoacyl-tRNA Aminoacylhydrolase (EC 3.1.1.29), encoded by B572_RS18685.
- Peptide-2-[3-Carboxy-3-(Methylammonio)Propyl]-L-Histidine + S-Adenosyl-L-homocysteine + proton <-> Peptide-2-(3-Carboxy-3-Aminopropyl)-L-Histidine + S-Adenosyl-L-methionine in the cytosol. S-Adenosyl-L-Methionine:2- (3-Carboxy-3-Aminopropyl)-L-Histidine Methyltransferase (EC 2.1.1.98), encoded by WP_000068738.1.
- 2-Oxocarboxylate + proton <-> Aldehyde + Carbon dioxide in the cytosol. 2-Oxo-acid carboxy-lyase, encoded by B572_RS12560.
- Primary alcohol + Nicotinamide adenine dinucleotide <-> Aldehyde + proton + Nicotinamide adenine dinucleotide - reduced in the cytosol. primary_alcohol:NAD+ oxidoreductase, encoded by WP_000864924.1 or B572_RS06650 or B572_RS05395 or B572_RS04400.
- 2-Hydroxymethylnaphthalene + Nicotinamide adenine dinucleotide <-> 2-Naphthaldehyde + proton + Nicotinamide adenine dinucleotide - reduced in the cytosol. alcohol:NAD+ oxidoreductase, encoded by B572_RS06650 or B572_RS05395 or WP_000864924.1 or B572_RS04400.
- 1-Hydroxymethylnaphthalene + Nicotinamide adenine dinucleotide <-> 1-Naphthaldehyde + proton + Nicotinamide adenine dinucleotide - reduced in the cytosol. alcohol:NAD+ oxidoreductase, encoded by B572_RS04400 or B572_RS06650 or B572_RS05395 or WP_000864924.1.
- Nicotinamide adenine dinucleotide + Peptide diphthamide <-> proton + Nicotinamide + Peptide N-(ADP-D-ribosyl)diphthamide in the cytosol. NAD+:peptide-diphthamide N-(ADP-D-ribosyl)transferase, encoded by B572_RS06215 or WP_000477838.1.
- [Acetyl-CoA carboxylase] phosphate + Water <-> [Acetyl-CoA carboxylase] + proton + hydrogenphosphate in the cytosol. [Acetyl-CoA carboxylase] phosphate phosphohydrolase, encoded by WP_000482224.1.
- Hydrogen peroxide + methanol -> formaldehyde + 2 Water in the cytosol. Peroxidase (Multiple Substrates) (EC 1.11.1.21, 1.11.1.6, 1.11.1.7), encoded by (B572_RS10820 or B572_RS15535 or WP_000488349.1) or B572_RS15535.
- Secondary alcohol + Nicotinamide adenine dinucleotide <-> proton + Ketone + Nicotinamide adenine dinucleotide - reduced in the cytosol. Secondary_alcohol:NAD+ oxidoreductase, encoded by B572_RS04400 or WP_000864924.1 or B572_RS05395 or B572_RS06650.

Subsystem: Miscellaneous